Lysine biosynthesis in Rickettsia australis str. Cutlack
Subsystem of KBase model GCF_000284155.1, a genome-scale metabolic model of Rickettsia australis str. Cutlack. It holds 8 reactions and 5 genes.
The model file names no subsystems; reactions are grouped by the subsystem or pathway that their identifiers have in BiGG, VMH, KEGG or MetaCyc, so a group may be only a fragment of its pathway.

1. rxn03012 (rxn03012_c0), EC 3.5.99.-
   L-2-Amino-6-oxopimelate => H2O + H+ + tetrahydrodipicolinate  (cytosol)

2. Succinyl-CoA:2,3,4,5-tetrahydropyridine-2,6-dicarboxylate N-succinyltransferase (rxn03031_c0), EC 2.3.1.117
   CoA + N-Succinyl-L-2-amino-6-oxopimelate => H2O + Succinyl-CoA + tetrahydrodipicolinate  (cytosol)
   Genes: MC5_RS06205 and MC5_RS06195

3. N-Succinyl-LL-2,6-diaminoheptanedioate amidohydrolase (rxn01973_c0), EC 3.5.1.18
   H2O + N-Succinyl-L-2,6-diaminopimelate <=> Succinate + LL-2,6-Diaminopimelate  (cytosol)
   Genes: MC5_RS00965

4. LL-2,6-Diaminoheptanedioate 2-epimerase (rxn01974_c0), EC 5.1.1.7
   LL-2,6-Diaminopimelate <=> meso-2,6-Diaminopimelate  (cytosol)
   Genes: MC5_RS04535

5. UDP-N-acetylmuramoyl-L-alanyl-D-glutamate:(L)-meso-2,6-diaminoheptanedioate gamma-ligase (ADP-forming) (rxn02011_c0), EC 6.3.2.13
   ATP + meso-2,6-Diaminopimelate + UDP-N-acetylmuramoyl-L-alanyl-D-glutamate => ADP + Phosphate + H+ + UDP-N-acetylmuramoyl-L-alanyl-D-gamma-glutamyl-meso-2-6-diaminopimelate  (cytosol)
   Genes: MC5_RS03040

6. UDP-N-acetylmuramoyl-L-alanyl-D-glutamyl-meso-2,6-diaminoheptanedioate:D-alanyl-D-alanine ligase(ADP-forming) (rxn03164_c0), EC 6.3.2.10, 6.3.2.15
   ATP + Ala-Ala + UDP-N-acetylmuramoyl-L-alanyl-D-gamma-glutamyl-meso-2-6-diaminopimelate => ADP + Phosphate + H+ + UDP-N-acetylmuramoyl-L-alanyl-D-glutamyl-6-carboxy-L-lysyl-D-alanyl- D-alanine  (cytosol)

7. meso-2,6-diaminoheptanedioate carboxy-lyase (L-lysine-forming) (rxn00313_c0), EC 4.1.1.20
   H+ + meso-2,6-Diaminopimelate => CO2 + L-Lysine  (cytosol)

8. 2,3,4,5-Tetrahydrodipicolinate:NADP+ oxidoreductase (rxn02929_c0), EC 1.3.1.26
   NADPH + H+ + Dihydrodipicolinate => NADP + tetrahydrodipicolinate  (cytosol)